Peptidoglycan biosynthesis in Faecalibacterium prausnitzii 9 (metagenomic species pangenome msp_0457)
Subsystem of Gut microbiome atlas model msp_0457, a genome-scale metabolic model of Faecalibacterium prausnitzii 9 (metagenomic species pangenome msp_0457). It holds 8 reactions.
The model file names no subsystems; reactions are grouped by the subsystem or pathway that their identifiers have in BiGG, VMH, KEGG or MetaCyc, so a group may be only a fragment of its pathway.

reaction | equation | compartment | EC | gene rule | PMID
rxn03140: UDP-N-acetylmuramoyl-L-alanyl-D-glutamyl-L-lysine:alanyl-D-alanine | ATP + Ala-Ala + UDP-N-acetylmuramoyl-L-alanyl-D-glutamyl-L-lysine => ADP + Phosphate + H+ + UDP-N-acetylmuramoyl-L-alanyl-D-glutamyl-L-lysyl-D-alanyl-D-alanine | cytosol | 6.3.2.10 | - | -
rxn03141: UDP-N-acetylmuramoyl-L-alanyl-D-glutamyl-L-lysine:alanyl-D-alanine | ATP + Ala-Ala + UDP-N-acetylmuramoyl-L-alanyl-gamma-D-glutamyl-L-lysine => ADP + Phosphate + H+ + UDPMurAc(oyl-L-Ala-D-gamma-Glu-L-Lys-D-Ala-D-Ala) | cytosol | 6.3.2.10 | - | -
rxn03903: UDPMurAc(oyl-L-Ala-D-gamma-Glu-L-Lys-D-Ala-D-Ala):undecaprenyl- | Undecaprenylphosphate + UDPMurAc(oyl-L-Ala-D-gamma-Glu-L-Lys-D-Ala-D-Ala) <=> UMP + MurAc(oyl-L-Ala-D-gamma-Glu-L-Lys-D-Ala-D-Ala)-diphospho- undecaprenol | cytosol | 2.7.8.13 | - | -
rxn03904: UDPMurAc(oyl-L-Ala-D-gamma-Glu-L-Lys-D-Ala-D-Ala):undecaprenyl- | Undecaprenylphosphate + UDP-N-acetylmuramoyl-L-alanyl-D-glutamyl-6-carboxy-L-lysyl-D-alanyl- D-alanine <=> UMP + Undecaprenyl-diphospho-N-acetylmuramoyl-L-alanyl-D-glutamyl-meso-2-6-diaminopimeloyl-D-alanyl-D-alanine | cytosol | 2.7.8.13 | - | -
rxn03408: UDP-N-acetylglucosamine-N-acetylmuramyl-(pentapeptide)pyrophosphoryl-undecaprenol N-acetylglucosamine transferase | UDP-N-acetylglucosamine + Undecaprenyl-diphospho-N-acetylmuramoyl-L-alanyl-D-glutamyl-meso-2-6-diaminopimeloyl-D-alanyl-D-alanine <=> UDP + Undecaprenyl-diphospho-N-acetylmuramoyl--N-acetylglucosamine-L-ala-D-glu-meso-2-6-diaminopimeloyl-D-ala-D-ala | cytosol | 2.4.1.227 | - | -
rxn03933: UDP-N-acetylglucosamine-N-acetylmuramyl-(pentapeptide)pyrophosphoryl-undecaprenol N-acetylglucosamine transferase | UDP-N-acetylglucosamine + MurAc(oyl-L-Ala-D-gamma-Glu-L-Lys-D-Ala-D-Ala)-diphospho- undecaprenol <=> UDP + Undecaprenyl-diphospho-N-acetylmuramoyl-(N-acetylglucosamine)-L-alanyl-gamma-D-glutamyl-L-lysyl-D-alanyl-D-alanine | cytosol | 2.4.1.227 | - | -
rxn03407: Undecaprenyl-diphospho-N-acetylmuramoyl-(N-acetylglucosamine)- | ATP + NH3 + Undecaprenyl-diphospho-N-acetylmuramoyl-(N-acetylglucosamine)-L-alanyl-gamma-D-glutamyl-L-lysyl-D-alanyl-D-alanine => ADP + Phosphate + H+ + Undecaprenyl-diphospho-N-acetylmuramoyl-(N-acetylglucosamine)-L-alanyl-D-isoglutaminyl-L-lysyl-D-alanyl-D-alanine | cytosol | 6.3.1.2 | - | -
rxn03901: Undecaprenyl-diphosphate phosphohydrolase | H2O + Bactoprenyl diphosphate => Phosphate + H+ + Undecaprenylphosphate | cytosol | 3.6.1.27 | - | -